AGORA2 Staphylococcus aureus M1229: Vitamin B2 metabolism
Organism: Staphylococcus aureus M1229
14 reactions and 13 genes.

reaction | equation | compartment | EC | gene rule | PMID
3,4-Dihydroxy-2-butanone-4-phosphate synthase | D-ribulose 5-phosphate(2-) => 3,4-dihydroxy-2-butanone 4-phosphate + Formate + H+ | cytosol | 4.1.99.12 | 1158478.3.856_6.peg | -
riboflavin synthase | 4-(1-D-Ribitylamino)-5-aminouracil + 3,4-dihydroxy-2-butanone 4-phosphate => 6,7-Dimethyl-8-(1-D-ribityl)lumazine + 2 H2O + phosphate | cytosol | 2.5.1.9 | 1158478.3.855_8.peg | -
riboflavin synthase | 2 6,7-Dimethyl-8-(1-D-ribityl)lumazine => 4-(1-D-Ribitylamino)-5-aminouracil + Riboflavin | cytosol | 2.5.1.9 | 1158478.3.857_10.peg | -
Riboflavin Kinase | ATP + Riboflavin => ADP + FMN + H+ | cytosol | 2.7.1.26 | 1158478.3.364_17_19.peg | -
FMN Adenylyltransferase | ATP + FMN + H+ => FAD + Diphosphate | cytosol | 2.7.7.2 | 1158478.3.364_17_19.peg | -
FMN reductase | FMN + H+ + NADH => Reduced FMN + NAD+ | cytosol | 1.5.1.29 | U7A_RS14645 | -
diaminohydroxyphosphoribosylaminopryrimidine deaminase (25drapp) | 2,5-Diamino-6-(ribosylamino)-4-(3H)-pyrimidinone 5-phosphate + H2O + H+ => 5-Amino-6-(5-phosphoribosylamino)uracil + Ammonium | cytosol | 3.5.4.26 | 1158478.3.858_2_5.peg | -
5-amino-6-(5-phosphoribosylamino)uracil reductase | 5-Amino-6-(5-phosphoribosylamino)uracil + H+ + NADPH => 5-Amino-6-(5-phosphoribitylamino)uracil + NADP+ | cytosol | 1.1.1.193 | 1158478.3.858_2_5.peg | -
pyrimidine phosphatase | 5-Amino-6-(5-phosphoribitylamino)uracil + H2O => 4-(1-D-Ribitylamino)-5-aminouracil + phosphate | cytosol | 3.1.3.- | 1158478.3.59.peg | -
Ferroxidase | 4 Fe2+ + 4 H+ + O2 => 4 Fe3+ + 2 H2O | cytosol | 1.16.3.1 | U7A_RS10210 | -
GTP cyclohydrolase II | GTP + 3 H2O => 2,5-Diamino-6-hydroxy-4-(5-phosphoribosylamino)-pyrimidine + Formate + 2 H+ + Diphosphate | cytosol | 3.5.4.25 | 1158478.3.856_6.peg | -
diaminohydroxyphosphoribosylaminopyrimidine deaminase | 2,5-Diamino-6-hydroxy-4-(5-phosphoribosylamino)-pyrimidine + H2O + H+ => 5-Amino-6-(5-phosphoribosylamino)uracil + Ammonium | cytosol | 3.5.4.26 | U7A_RS08205 and U7A_RS08205 | -
GTP diphosphokinase | ATP + GTP => AMP + Guanosine 3-diphosphate 5-triphosphate + H+ | cytosol | 2.7.6.5 | U7A_RS07560 or (U7A_RS12010 or U7A_RS04470) | -
5-Nucleotidase (dTMP) | H2O + NMN => phosphate + N-Ribosylnicotinamide | cytosol | 3.1.3.35, 3.1.3.5, 3.1.3.89 | U7A_RS13150 | -

Genes: 1158478.3.858_2_5.peg, 1158478.3.856_6.peg, U7A_RS08205, U7A_RS10210, 1158478.3.364_17_19.peg, U7A_RS14645, U7A_RS07560, U7A_RS12010, U7A_RS04470, U7A_RS13150, 1158478.3.59.peg, 1158478.3.855_8.peg, 1158478.3.857_10.peg